# Phospholipid Biosynthesis CL(10:0/16:1(9Z)/10:0/16:1(9Z)) (SMP0559399)

Organism: Alloprevotella tannerae ATCC 51259
Category: Metabolite Pathway / Metabolic
Propagated by homology from SMP0001767

## Description
Phospholipids are membrane components in E. coli. The major phospholipids of E. coli are phosphatidylethanolamine, phosphatidylglycerol, and cardiolipin. All phospholipids contain sn-glycerol-3-phosphate esterified with fatty acids at the sn-1 and sn-2 positions. The reaction starts from a glycerone phosphate (dihydroxyacetone phosphate) produced in glycolysis. The glycerone phosphate is transformed into an sn-glycerol 3-phosphate (glycerol 3 phosphate) by NADPH-driven glycerol-3-phosphate dehydrogenase. sn-Glycerol 3-phosphate is transformed to a 1-acyl-sn-glycerol 3-phosphate (lysophosphatidic acid). This can be achieved by an sn-glycerol-3-phosphate acyltransferase that interacts either with a long-chain acyl-CoA or with an acyl-[acp]. The 1-acyl-sn-glycerol 3-phosphate is transformed into a 1,2-diacyl-sn-glycerol 3-phosphate (phosphatidic acid) through a 1-acylglycerol-3-phosphate O-acyltransferase. This compound is then converted into a CPD-diacylglycerol through a CTP phosphatidate cytididyltransferase. CPD-diacylglycerol can be transformed either into an L-1-phosphatidylserine or an L-1-phosphatidylglycerol-phosphate through a phosphatidylserine synthase or a phosphatidylglycerophosphate synthase, respectively. The L-1-phosphatidylserine transforms into L-1-phosphatidylethanolamine through a phosphatidylserine decarboxylase. On the other hand, L-1-phosphatidylglycerol-phosphate gets transformed into an L-1-phosphatidyl-glycerol through a phosphatidylglycerophosphatase. These 2 products combine to produce a cardiolipin and an ethanolamine. The L-1 phosphatidyl-glycerol can also interact with cardiolipin synthase resulting in a glycerol and a cardiolipin.